SRR9206317.asm1 (Gibbons-Lab/2021_microbiome_course_data): Lysine biosynthesis
Organism: an organism or community that the file does not name
7 reactions and 6 genes.
The model file names no subsystems; reactions are grouped by the subsystem or pathway that their identifiers have in BiGG, VMH, KEGG or MetaCyc, so a group may be only a fragment of its pathway.

1. Dihydrodipicolinate reductase (NADH) reversible, EC 1.3.1.26
   2,3-Dihydrodipicolinate + H+ + Nicotinamide adenine dinucleotide - reduced => Nicotinamide adenine dinucleotide + 2,3,4,5-Tetrahydrodipicolinate  (cytosol)
   Genes: k141_59_177

2. L-2,3,4,5-tetrahydrodipicolinate N2-acetyltransferase, EC 2.3.1.-, 2.3.1.89
   Acetyl-CoA + H2O + 2,3,4,5-Tetrahydrodipicolinate <=> Coenzyme A + N-Acetyl-L-2-amino-6-oxopimelate  (cytosol)
   Genes: k141_26_4 or k141_43_18

3. E N-acetyl-L,L-diaminopimelate aminotransferase, EC 2.6.1.-
   L-Glutamate + N-Acetyl-L-2-amino-6-oxopimelate <=> 2-Oxoglutarate + N6-Acetyl-LL-2,6-diaminoheptanedioate  (cytosol)
   Genes: k141_38_319

4. AACT
   Acetyl-CoA + 2-Oxoglutarate + H2O + 2 H+ <=> Coenzyme A + 2 Hydroxybutane 1 2 4 tricarboxylate C7H7O7  (cytosol)
   Genes: k141_20_25

5. HCITI
   2 Hydroxybutane 1 2 4 tricarboxylate C7H7O7 <=> Homoisocitrate C7H7O7  (cytosol)

6. HICITD
   Homoisocitrate C7H7O7 + Nicotinamide adenine dinucleotide <=> 2 Oxoadipate + CO2 + 3 H+ + Nicotinamide adenine dinucleotide - reduced  (cytosol)
   Genes: k141_20_25

7. N-acetyl-L,L-diaminopimelate deacetylase, EC 3.5.1.47
   H2O + N6-Acetyl-LL-2,6-diaminoheptanedioate <=> LL-2,6-Diaminoheptanedioate + Acetate  (cytosol)
   Genes: k141_33_233